Peptidoglycan biosynthesis in Firmicutes bacterium CAG:145
Subsystem of 1263005.0 (lanl/friendlyNets), a genome-scale metabolic model of Firmicutes bacterium CAG:145. It holds 6 reactions and 5 genes.
The model file names no subsystems; reactions are grouped by the subsystem or pathway that their identifiers have in BiGG, VMH, KEGG or MetaCyc, so a group may be only a fragment of its pathway.

1. UDP-N-acetylmuramoyl-L-alanyl-D-glutamyl-L-lysine:alanyl-D-alanine, EC 6.3.2.10
   Ala-Ala + UDP-N-acetylmuramoyl-L-alanyl-gamma-D-glutamyl-L-lysine + ATP => ADP + Phosphate + H+ + UDPMurAc(oyl-L-Ala-D-gamma-Glu-L-Lys-D-Ala-D-Ala)  (cytosol)
   Genes: CDB02387.1 or CDB03577.1

2. UDPMurAc(oyl-L-Ala-D-gamma-Glu-L-Lys-D-Ala-D-Ala):undecaprenyl-phosphate phospho-N-acetylmuramoyl-pentapeptide-transferase, EC 2.7.8.13
   Undecaprenylphosphate + UDPMurAc(oyl-L-Ala-D-gamma-Glu-L-Lys-D-Ala-D-Ala) <=> MurAc(oyl-L-Ala-D-gamma-Glu-L-Lys-D-Ala-D-Ala)-diphospho- undecaprenol + UMP  (cytosol)
   Genes: CDB03578.1

3. UDP-N-acetylmuramoyl-L-alanyl-gamma-D-glutamyl-meso-2,6-diaminopimeloyl-D-alanyl-D-alanine:undecaprenyl-phosphate phospho-N-acetylmuramoyl-pentapeptide-transferase, EC 2.7.8.13
   UDP-N-acetylmuramoyl-L-alanyl-D-glutamyl-6-carboxy-L-lysyl-D-alanyl- D-alanine + Undecaprenylphosphate <=> UMP + Undecaprenyl-diphospho-N-acetylmuramoyl-L-alanyl-D-glutamyl-meso-2-6-diaminopimeloyl-D-alanyl-D-alanine  (cytosol)
   Genes: CDB03578.1

4. UDP-N-acetyl-D-glucosamine:undecaprenyl-diphospho-N-acetylmuramoyl-L-alanyl-gamma-D-glutamyl-meso-2,6-diaminopimeloyl-D-alanyl-D-alanine 4-beta-N-acetylglucosaminlytransferase, EC 2.4.1.227
   UDP-N-acetylglucosamine + Undecaprenyl-diphospho-N-acetylmuramoyl-L-alanyl-D-glutamyl-meso-2-6-diaminopimeloyl-D-alanyl-D-alanine <=> UDP + Undecaprenyl-diphospho-N-acetylmuramoyl--N-acetylglucosamine-L-ala-D-glu-meso-2-6-diaminopimeloyl-D-ala-D-ala  (cytosol)
   Genes: CDB03581.1

5. UDP-N-acetyl-D-glucosamine:N-acetyl-alpha-D-muramyl(oyl-L-Ala-gamma-D-Glu-L-Lys-D-Ala-D-Ala)-diphosphoundecaprenol 4-beta-N-acetylglucosaminlytransferase, EC 2.4.1.227
   UDP-N-acetylglucosamine + MurAc(oyl-L-Ala-D-gamma-Glu-L-Lys-D-Ala-D-Ala)-diphospho- undecaprenol <=> Undecaprenyl-diphospho-N-acetylmuramoyl-(N-acetylglucosamine)-L-alanyl-gamma-D-glutamyl-L-lysyl-D-alanyl-D-alanine + UDP  (cytosol)
   Genes: CDB03581.1

6. Undecaprenyl-diphosphate phosphohydrolase, EC 3.6.1.27
   H2O + Bactoprenyl diphosphate => Phosphate + 2 H+ + Undecaprenylphosphate  (cytosol)
   Genes: CDB02393.1

Genes: CDB03581.1, CDB03578.1, CDB02387.1, CDB03577.1, CDB02393.1